Pathway: Fatty acid metabolism - Acinetobacter baumannii AC29
KEGG pathway abw01212
Organism: Acinetobacter baumannii AC29 (Prokaryotes > Bacteria > other Gammaproteobacteria > Acinetobacter)
Projected from a reference pathway through KEGG orthologs, so not all of it need apply to this organism.
Class: Pathway map

[Fatty acid biosynthesis, elongation (module M00083, complete in this genome)]
(1) Acetyl-[acyl-carrier protein] + Malonyl-[acyl-carrier protein] => Acetoacetyl-[acp]. Acetyl-[acyl-carrier protein] + Malonyl-[acyl-carrier protein] <=> Acetoacetyl-[acp] + CO2 + Acyl-carrier protein (R04355, EC 2.3.1.179, 2.3.1.41). Catalysed by 3-oxoacyl-[acyl-carrier-protein] synthase I: BL01_01290, BL01_08005, BL01_16920; 3-oxoacyl-[acyl-carrier-protein] synthase II: BL01_16905.
(2) Acetoacetyl-[acp] => (3R)-3-Hydroxybutanoyl-[acyl-carrier protein]. (3R)-3-Hydroxybutanoyl-[acyl-carrier protein] + NADP+ <=> Acetoacetyl-[acp] + NADPH + H+ (R04533, EC 1.1.1.100). Catalysed by 3-oxoacyl-[acyl-carrier protein] reductase: BL01_00750, BL01_02385, BL01_07790, fabG (BL01_14355), BL01_16110, fabG (BL01_16910).
(3) (3R)-3-Hydroxybutanoyl-[acyl-carrier protein] => But-2-enoyl-[acyl-carrier protein]. (3R)-3-Hydroxybutanoyl-[acyl-carrier protein] <=> But-2-enoyl-[acyl-carrier protein] + H2O (R04428, EC 4.2.1.59). Catalysed by 3-hydroxyacyl-[acyl-carrier-protein] dehydratase: BL01_04310.
(4) But-2-enoyl-[acyl-carrier protein] => Butyryl-[acp]. Butyryl-[acp] + NAD+ <=> But-2-enoyl-[acyl-carrier protein] + NADH + H+ (R04429, EC 1.3.1.9). Catalysed by enoyl-[acyl-carrier protein] reductase I: BL01_16860. Alternatively: Butyryl-[acp] + NADP+ <=> But-2-enoyl-[acyl-carrier protein] + NADPH + H+ (R04430, EC 1.3.1.10). Catalysed by enoyl-[acyl-carrier protein] reductase I: BL01_16860.
(5) Butyryl-[acp] + Malonyl-[acyl-carrier protein] => 3-Oxohexanoyl-[acp]. Butyryl-[acp] + Malonyl-[acyl-carrier protein] <=> 3-Oxohexanoyl-[acp] + CO2 + Acyl-carrier protein (R04952, EC 2.3.1.179, 2.3.1.41). Catalysed by 3-oxoacyl-[acyl-carrier-protein] synthase I: BL01_01290, BL01_08005, BL01_16920; 3-oxoacyl-[acyl-carrier-protein] synthase II: BL01_16905.
(6) 3-Oxohexanoyl-[acp] => (3R)-3-Hydroxyhexanoyl-[acyl-carrier protein]. (3R)-3-Hydroxyhexanoyl-[acyl-carrier protein] + NADP+ <=> 3-Oxohexanoyl-[acp] + NADPH + H+ (R04953, EC 1.1.1.100). Catalysed by 3-oxoacyl-[acyl-carrier protein] reductase: BL01_00750, BL01_02385, BL01_07790, fabG, BL01_16110.
(7) (3R)-3-Hydroxyhexanoyl-[acyl-carrier protein] => trans-Hex-2-enoyl-[acp]. (3R)-3-Hydroxyhexanoyl-[acyl-carrier protein] <=> trans-Hex-2-enoyl-[acp] + H2O (R04954, EC 4.2.1.59). Catalysed by 3-hydroxyacyl-[acyl-carrier-protein] dehydratase: BL01_04310.
(8) trans-Hex-2-enoyl-[acp] => Hexanoyl-[acp]. Hexanoyl-[acp] + NAD+ <=> trans-Hex-2-enoyl-[acp] + NADH + H+ (R04955, EC 1.3.1.9). Catalysed by enoyl-[acyl-carrier protein] reductase I: BL01_16860. Alternatively: Hexanoyl-[acp] + NADP+ <=> trans-Hex-2-enoyl-[acp] + NADPH + H+ (R04956, EC 1.3.1.10). Catalysed by enoyl-[acyl-carrier protein] reductase I: BL01_16860.
(9) Hexanoyl-[acp] + Malonyl-[acyl-carrier protein] => 3-Oxooctanoyl-[acp]. Hexanoyl-[acp] + Malonyl-[acyl-carrier protein] <=> 3-Oxooctanoyl-[acp] + CO2 + Acyl-carrier protein (R04957, EC 2.3.1.179, 2.3.1.41). Catalysed by 3-oxoacyl-[acyl-carrier-protein] synthase I: BL01_01290, BL01_08005, BL01_16920; 3-oxoacyl-[acyl-carrier-protein] synthase II: BL01_16905.
(10) 3-Oxooctanoyl-[acp] => (3R)-3-Hydroxyoctanoyl-[acyl-carrier protein]. (3R)-3-Hydroxyoctanoyl-[acyl-carrier protein] + NADP+ <=> 3-Oxooctanoyl-[acp] + NADPH + H+ (R04536, EC 1.1.1.100). Catalysed by 3-oxoacyl-[acyl-carrier protein] reductase: BL01_00750, BL01_02385, BL01_07790, fabG, BL01_16110.
(11) (3R)-3-Hydroxyoctanoyl-[acyl-carrier protein] => trans-Oct-2-enoyl-[acp]. (3R)-3-Hydroxyoctanoyl-[acyl-carrier protein] <=> trans-Oct-2-enoyl-[acp] + H2O (R04537, EC 4.2.1.59). Catalysed by 3-hydroxyacyl-[acyl-carrier-protein] dehydratase: BL01_04310.
(12) trans-Oct-2-enoyl-[acp] => Octanoyl-[acp]. Octanoyl-[acp] + NAD+ <=> trans-Oct-2-enoyl-[acp] + NADH + H+ (R04958, EC 1.3.1.9). Catalysed by enoyl-[acyl-carrier protein] reductase I: BL01_16860. Alternatively: Octanoyl-[acp] + NADP+ <=> trans-Oct-2-enoyl-[acp] + NADPH + H+ (R04959, EC 1.3.1.10). Catalysed by enoyl-[acyl-carrier protein] reductase I: BL01_16860.
(13) Octanoyl-[acp] + Malonyl-[acyl-carrier protein] => 3-Oxodecanoyl-[acp]. Octanoyl-[acp] + Malonyl-[acyl-carrier protein] <=> 3-Oxodecanoyl-[acp] + CO2 + Acyl-carrier protein (R04960, EC 2.3.1.179, 2.3.1.41). Catalysed by 3-oxoacyl-[acyl-carrier-protein] synthase I: BL01_01290, BL01_08005, BL01_16920; 3-oxoacyl-[acyl-carrier-protein] synthase II: BL01_16905.
(14) 3-Oxodecanoyl-[acp] => (3R)-3-Hydroxydecanoyl-[acyl-carrier protein]. (3R)-3-Hydroxydecanoyl-[acyl-carrier protein] + NADP+ <=> 3-Oxodecanoyl-[acp] + NADPH (R04534, EC 1.1.1.100). Catalysed by 3-oxoacyl-[acyl-carrier protein] reductase: BL01_00750, BL01_02385, BL01_07790, fabG, BL01_16110.
(15) (3R)-3-Hydroxydecanoyl-[acyl-carrier protein] => trans-Dec-2-enoyl-[acp]. (3R)-3-Hydroxydecanoyl-[acyl-carrier protein] <=> trans-Dec-2-enoyl-[acp] + H2O (R04535, EC 4.2.1.59). Catalysed by 3-hydroxyacyl-[acyl-carrier-protein] dehydratase: BL01_04310.
(16) trans-Dec-2-enoyl-[acp] => Decanoyl-[acp]. Decanoyl-[acp] + NAD+ <=> trans-Dec-2-enoyl-[acp] + NADH + H+ (R04961, EC 1.3.1.9). Catalysed by enoyl-[acyl-carrier protein] reductase I: BL01_16860. Alternatively: Decanoyl-[acp] + NADP+ <=> trans-Dec-2-enoyl-[acp] + NADPH + H+ (R04962, EC 1.3.1.10). Catalysed by enoyl-[acyl-carrier protein] reductase I: BL01_16860.
(17) Decanoyl-[acp] + Malonyl-[acyl-carrier protein] => 3-Oxododecanoyl-[acp]. Decanoyl-[acp] + Malonyl-[acyl-carrier protein] <=> 3-Oxododecanoyl-[acp] + CO2 + Acyl-carrier protein (R04963, EC 2.3.1.179, 2.3.1.41). Catalysed by 3-oxoacyl-[acyl-carrier-protein] synthase I: BL01_01290, BL01_08005, BL01_16920; 3-oxoacyl-[acyl-carrier-protein] synthase II: BL01_16905.
(18) 3-Oxododecanoyl-[acp] => (3R)-3-Hydroxydodecanoyl-[acyl-carrier protein]. (3R)-3-Hydroxydodecanoyl-[acyl-carrier protein] + NADP+ <=> 3-Oxododecanoyl-[acp] + NADPH + H+ (R04964, EC 1.1.1.100). Catalysed by 3-oxoacyl-[acyl-carrier protein] reductase: BL01_00750, BL01_02385, BL01_07790, fabG, BL01_16110.
(19) (3R)-3-Hydroxydodecanoyl-[acyl-carrier protein] => trans-Dodec-2-enoyl-[acp]. (3R)-3-Hydroxydodecanoyl-[acyl-carrier protein] <=> trans-Dodec-2-enoyl-[acp] + H2O (R04965, EC 4.2.1.59). Catalysed by 3-hydroxyacyl-[acyl-carrier-protein] dehydratase: BL01_04310.
(20) trans-Dodec-2-enoyl-[acp] => Dodecanoyl-[acyl-carrier protein]. Dodecanoyl-[acyl-carrier protein] + NAD+ <=> trans-Dodec-2-enoyl-[acp] + NADH + H+ (R04724, EC 1.3.1.9). Catalysed by enoyl-[acyl-carrier protein] reductase I: BL01_16860. Alternatively: Dodecanoyl-[acyl-carrier protein] + NADP+ <=> trans-Dodec-2-enoyl-[acp] + NADPH + H+ (R04725, EC 1.3.1.10). Catalysed by enoyl-[acyl-carrier protein] reductase I: BL01_16860.
(21) Dodecanoyl-[acyl-carrier protein] + Malonyl-[acyl-carrier protein] => 3-Oxotetradecanoyl-[acp]. Dodecanoyl-[acyl-carrier protein] + Malonyl-[acyl-carrier protein] <=> 3-Oxotetradecanoyl-[acp] + CO2 + Acyl-carrier protein (R04726, EC 2.3.1.179, 2.3.1.41). Catalysed by 3-oxoacyl-[acyl-carrier-protein] synthase I: BL01_01290, BL01_08005, BL01_16920; 3-oxoacyl-[acyl-carrier-protein] synthase II: BL01_16905.
(22) 3-Oxotetradecanoyl-[acp] => (3R)-3-Hydroxytetradecanoyl-[acyl-carrier protein]. (3R)-3-Hydroxytetradecanoyl-[acyl-carrier protein] + NADP+ <=> 3-Oxotetradecanoyl-[acp] + NADPH + H+ (R04566, EC 1.1.1.100). Catalysed by 3-oxoacyl-[acyl-carrier protein] reductase: BL01_00750, BL01_02385, BL01_07790, fabG, BL01_16110.
(23) (3R)-3-Hydroxytetradecanoyl-[acyl-carrier protein] => trans-Tetradec-2-enoyl-[acp]. (3R)-3-Hydroxytetradecanoyl-[acyl-carrier protein] <=> trans-Tetradec-2-enoyl-[acp] + H2O (R04568, EC 4.2.1.59). Catalysed by 3-hydroxyacyl-[acyl-carrier-protein] dehydratase: BL01_04310.
(24) trans-Tetradec-2-enoyl-[acp] => Tetradecanoyl-[acp]. Tetradecanoyl-[acp] + NAD+ <=> trans-Tetradec-2-enoyl-[acp] + NADH + H+ (R04966, EC 1.3.1.9). Catalysed by enoyl-[acyl-carrier protein] reductase I: BL01_16860. Alternatively: Tetradecanoyl-[acp] + NADP+ <=> trans-Tetradec-2-enoyl-[acp] + NADPH + H+ (R04967, EC 1.3.1.10). Catalysed by enoyl-[acyl-carrier protein] reductase I: BL01_16860.
(25) Tetradecanoyl-[acp] + Malonyl-[acyl-carrier protein] => 3-Oxohexadecanoyl-[acp]. Tetradecanoyl-[acp] + Malonyl-[acyl-carrier protein] <=> 3-Oxohexadecanoyl-[acp] + CO2 + Acyl-carrier protein (R04968, EC 2.3.1.179, 2.3.1.41). Catalysed by 3-oxoacyl-[acyl-carrier-protein] synthase I: BL01_01290, BL01_08005, BL01_16920; 3-oxoacyl-[acyl-carrier-protein] synthase II: BL01_16905.
(26) 3-Oxohexadecanoyl-[acp] => (3R)-3-Hydroxypalmitoyl-[acyl-carrier protein]. (3R)-3-Hydroxypalmitoyl-[acyl-carrier protein] + NADP+ <=> 3-Oxohexadecanoyl-[acp] + NADPH + H+ (R04543, EC 1.1.1.100). Catalysed by 3-oxoacyl-[acyl-carrier protein] reductase: BL01_00750, BL01_02385, BL01_07790, fabG, BL01_16110.
(27) (3R)-3-Hydroxypalmitoyl-[acyl-carrier protein] => trans-Hexadec-2-enoyl-[acp]. (3R)-3-Hydroxypalmitoyl-[acyl-carrier protein] <=> trans-Hexadec-2-enoyl-[acp] + H2O (R04544, EC 4.2.1.59). Catalysed by 3-hydroxyacyl-[acyl-carrier-protein] dehydratase: BL01_04310.
(28) trans-Hexadec-2-enoyl-[acp] => Hexadecanoyl-[acp]. Hexadecanoyl-[acp] + NAD+ <=> trans-Hexadec-2-enoyl-[acp] + NADH + H+ (R04969, EC 1.3.1.9). Catalysed by enoyl-[acyl-carrier protein] reductase I: BL01_16860. Alternatively: Hexadecanoyl-[acp] + NADP+ <=> trans-Hexadec-2-enoyl-[acp] + NADPH + H+ (R04970, EC 1.3.1.10). Catalysed by enoyl-[acyl-carrier protein] reductase I: BL01_16860.

[beta-Oxidation (module M00087, complete in this genome)]
(1) Palmitoyl-CoA => trans-Hexadec-2-enoyl-CoA. Palmitoyl-CoA + FAD <=> trans-Hexadec-2-enoyl-CoA + FADH2 (R01279, EC 1.3.8.7, 1.3.8.8, 1.3.99.-). Catalysed by acyl-CoA dehydrogenase: BL01_00680, BL01_08555, BL01_15730, BL01_16105; long-chain-acyl-CoA dehydrogenase: BL01_03630, BL01_09165; acyl-CoA dehydrogenase: BL01_08880.
(2) trans-Hexadec-2-enoyl-CoA <=> (S)-3-Hydroxyhexadecanoyl-CoA. (S)-3-Hydroxyhexadecanoyl-CoA <=> trans-Hexadec-2-enoyl-CoA + H2O (R04738, EC 4.2.1.17). Catalysed by enoyl-CoA hydratase: BL01_01185, BL01_02115, BL01_18025; 3-hydroxyacyl-CoA dehydrogenase / enoyl-CoA hydratase / 3-hydroxybutyryl-CoA epimerase: BL01_10580; 3-hydroxyacyl-CoA dehydrogenase / enoyl-CoA hydratase / 3-hydroxybutyryl-CoA epimerase / enoyl-CoA isomerase: fadB (BL01_03285).
(3) (S)-3-Hydroxyhexadecanoyl-CoA <=> 3-Oxopalmitoyl-CoA. (S)-3-Hydroxyhexadecanoyl-CoA + NAD+ <=> 3-Oxopalmitoyl-CoA + NADH + H+ (R04737, EC 1.1.1.35). Catalysed by 3-hydroxyacyl-CoA dehydrogenase / enoyl-CoA hydratase / 3-hydroxybutyryl-CoA epimerase: BL01_10580; 3-hydroxyacyl-CoA dehydrogenase / enoyl-CoA hydratase / 3-hydroxybutyryl-CoA epimerase / enoyl-CoA isomerase: fadB.
(4) 3-Oxopalmitoyl-CoA <=> Tetradecanoyl-CoA + Acetyl-CoA. Tetradecanoyl-CoA + Acetyl-CoA <=> CoA + 3-Oxopalmitoyl-CoA (R03991, EC 2.3.1.16). Catalysed by acetyl-CoA acyltransferase: fadA (BL01_03290).
(5) Tetradecanoyl-CoA => trans-Tetradec-2-enoyl-CoA. Tetradecanoyl-CoA + FAD <=> trans-Tetradec-2-enoyl-CoA + FADH2 (R03990, EC 1.3.8.7, 1.3.8.8, 1.3.99.-). Catalysed by acyl-CoA dehydrogenase: BL01_00680, BL01_08555, BL01_15730, BL01_16105; long-chain-acyl-CoA dehydrogenase: BL01_03630, BL01_09165; acyl-CoA dehydrogenase: BL01_08880.
(6) trans-Tetradec-2-enoyl-CoA <=> (S)-3-Hydroxytetradecanoyl-CoA. (S)-3-Hydroxytetradecanoyl-CoA <=> trans-Tetradec-2-enoyl-CoA + H2O (R04740, EC 4.2.1.17). Catalysed by enoyl-CoA hydratase: BL01_01185, BL01_02115, BL01_18025; 3-hydroxyacyl-CoA dehydrogenase / enoyl-CoA hydratase / 3-hydroxybutyryl-CoA epimerase: BL01_10580; 3-hydroxyacyl-CoA dehydrogenase / enoyl-CoA hydratase / 3-hydroxybutyryl-CoA epimerase / enoyl-CoA isomerase: fadB.
(7) (S)-3-Hydroxytetradecanoyl-CoA <=> 3-Oxotetradecanoyl-CoA. (S)-3-Hydroxytetradecanoyl-CoA + NAD+ <=> 3-Oxotetradecanoyl-CoA + NADH (R04739, EC 1.1.1.35). Catalysed by 3-hydroxyacyl-CoA dehydrogenase / enoyl-CoA hydratase / 3-hydroxybutyryl-CoA epimerase: BL01_10580; 3-hydroxyacyl-CoA dehydrogenase / enoyl-CoA hydratase / 3-hydroxybutyryl-CoA epimerase / enoyl-CoA isomerase: fadB.
(8) 3-Oxotetradecanoyl-CoA <=> Lauroyl-CoA + Acetyl-CoA. Lauroyl-CoA + Acetyl-CoA <=> CoA + 3-Oxotetradecanoyl-CoA (R03858, EC 2.3.1.16). Catalysed by acetyl-CoA acyltransferase: fadA.
(9) Lauroyl-CoA => 2-trans-Dodecenoyl-CoA. Lauroyl-CoA + FAD <=> 2-trans-Dodecenoyl-CoA + FADH2 (R03857, EC 1.3.8.7, 1.3.8.8, 1.3.99.-). Catalysed by acyl-CoA dehydrogenase: BL01_00680, BL01_08555, BL01_15730, BL01_16105; long-chain-acyl-CoA dehydrogenase: BL01_03630, BL01_09165; acyl-CoA dehydrogenase: BL01_08880.
(10) 2-trans-Dodecenoyl-CoA <=> (S)-3-Hydroxydodecanoyl-CoA. (S)-3-Hydroxydodecanoyl-CoA <=> 2-trans-Dodecenoyl-CoA + H2O (R04170, EC 4.2.1.17). Catalysed by enoyl-CoA hydratase: BL01_01185, BL01_02115, BL01_18025; 3-hydroxyacyl-CoA dehydrogenase / enoyl-CoA hydratase / 3-hydroxybutyryl-CoA epimerase: BL01_10580; 3-hydroxyacyl-CoA dehydrogenase / enoyl-CoA hydratase / 3-hydroxybutyryl-CoA epimerase / enoyl-CoA isomerase: fadB.
(11) (S)-3-Hydroxydodecanoyl-CoA <=> 3-Oxododecanoyl-CoA. (S)-3-Hydroxydodecanoyl-CoA + NAD+ <=> 3-Oxododecanoyl-CoA + NADH + H+ (R04741, EC 1.1.1.35). Catalysed by 3-hydroxyacyl-CoA dehydrogenase / enoyl-CoA hydratase / 3-hydroxybutyryl-CoA epimerase: BL01_10580; 3-hydroxyacyl-CoA dehydrogenase / enoyl-CoA hydratase / 3-hydroxybutyryl-CoA epimerase / enoyl-CoA isomerase: fadB.
(12) 3-Oxododecanoyl-CoA <=> Decanoyl-CoA + Acetyl-CoA. Decanoyl-CoA + Acetyl-CoA <=> CoA + 3-Oxododecanoyl-CoA (R04742, EC 2.3.1.16). Catalysed by acetyl-CoA acyltransferase: fadA.
(13) Decanoyl-CoA => trans-Dec-2-enoyl-CoA. Decanoyl-CoA + FAD <=> trans-Dec-2-enoyl-CoA + FADH2 (R04754, EC 1.3.8.7, 1.3.8.8, 1.3.99.-). Catalysed by acyl-CoA dehydrogenase: BL01_00680, BL01_08555, BL01_15730, BL01_16105; long-chain-acyl-CoA dehydrogenase: BL01_03630, BL01_09165; acyl-CoA dehydrogenase: BL01_08880.
(14) trans-Dec-2-enoyl-CoA <=> (S)-Hydroxydecanoyl-CoA. (S)-Hydroxydecanoyl-CoA <=> trans-Dec-2-enoyl-CoA + H2O (R04744, EC 4.2.1.17). Catalysed by enoyl-CoA hydratase: BL01_01185, BL01_02115, BL01_18025; 3-hydroxyacyl-CoA dehydrogenase / enoyl-CoA hydratase / 3-hydroxybutyryl-CoA epimerase: BL01_10580; 3-hydroxyacyl-CoA dehydrogenase / enoyl-CoA hydratase / 3-hydroxybutyryl-CoA epimerase / enoyl-CoA isomerase: fadB.
(15) (S)-Hydroxydecanoyl-CoA <=> 3-Oxodecanoyl-CoA. Reaction R04743. No gene is listed for this step.
(16) 3-Oxodecanoyl-CoA <=> Octanoyl-CoA + Acetyl-CoA. Octanoyl-CoA + Acetyl-CoA <=> CoA + 3-Oxodecanoyl-CoA (R03778, EC 2.3.1.16). Catalysed by acetyl-CoA acyltransferase: fadA.
(17) Octanoyl-CoA => trans-Oct-2-enoyl-CoA. Octanoyl-CoA + FAD <=> trans-Oct-2-enoyl-CoA + FADH2 (R03777, EC 1.3.8.7, 1.3.8.8, 1.3.99.-). Catalysed by acyl-CoA dehydrogenase: BL01_00680, BL01_08555, BL01_15730, BL01_16105; long-chain-acyl-CoA dehydrogenase: BL01_03630, BL01_09165; acyl-CoA dehydrogenase: BL01_08880.
(18) trans-Oct-2-enoyl-CoA <=> (S)-3-Hydroxyoctanoyl-CoA. (S)-3-Hydroxyoctanoyl-CoA <=> trans-Oct-2-enoyl-CoA + H2O (R04746, EC 4.2.1.17). Catalysed by enoyl-CoA hydratase: BL01_01185, BL01_02115, BL01_18025; 3-hydroxyacyl-CoA dehydrogenase / enoyl-CoA hydratase / 3-hydroxybutyryl-CoA epimerase: BL01_10580; 3-hydroxyacyl-CoA dehydrogenase / enoyl-CoA hydratase / 3-hydroxybutyryl-CoA epimerase / enoyl-CoA isomerase: fadB.
(19) (S)-3-Hydroxyoctanoyl-CoA <=> 3-Oxooctanoyl-CoA. (S)-3-Hydroxyoctanoyl-CoA + NAD+ <=> 3-Oxooctanoyl-CoA + NADH + H+ (R04745, EC 1.1.1.35). Catalysed by 3-hydroxyacyl-CoA dehydrogenase / enoyl-CoA hydratase / 3-hydroxybutyryl-CoA epimerase: BL01_10580; 3-hydroxyacyl-CoA dehydrogenase / enoyl-CoA hydratase / 3-hydroxybutyryl-CoA epimerase / enoyl-CoA isomerase: fadB.
(20) 3-Oxooctanoyl-CoA <=> Hexanoyl-CoA + Acetyl-CoA. Hexanoyl-CoA + Acetyl-CoA <=> CoA + 3-Oxooctanoyl-CoA (R04747, EC 2.3.1.16). Catalysed by acetyl-CoA acyltransferase: fadA.
(21) Hexanoyl-CoA => trans-Hex-2-enoyl-CoA. Hexanoyl-CoA + FAD <=> trans-Hex-2-enoyl-CoA + FADH2 (R04751, EC 1.3.8.1, 1.3.8.7, 1.3.8.8, 1.3.99.-). Catalysed by butyryl-CoA dehydrogenase: BL01_01190; acyl-CoA dehydrogenase: BL01_00680, BL01_08555, BL01_15730, BL01_16105; long-chain-acyl-CoA dehydrogenase: BL01_03630, BL01_09165; acyl-CoA dehydrogenase: BL01_08880.
(22) trans-Hex-2-enoyl-CoA <=> (S)-Hydroxyhexanoyl-CoA. (S)-Hydroxyhexanoyl-CoA <=> trans-Hex-2-enoyl-CoA + H2O (R04749, EC 4.2.1.17). Catalysed by enoyl-CoA hydratase: BL01_01185, BL01_02115, BL01_18025; 3-hydroxyacyl-CoA dehydrogenase / enoyl-CoA hydratase / 3-hydroxybutyryl-CoA epimerase: BL01_10580; 3-hydroxyacyl-CoA dehydrogenase / enoyl-CoA hydratase / 3-hydroxybutyryl-CoA epimerase / enoyl-CoA isomerase: fadB.
(23) (S)-Hydroxyhexanoyl-CoA <=> 3-Oxohexanoyl-CoA. (S)-Hydroxyhexanoyl-CoA + NAD+ <=> 3-Oxohexanoyl-CoA + NADH + H+ (R04748, EC 1.1.1.35). Catalysed by 3-hydroxyacyl-CoA dehydrogenase / enoyl-CoA hydratase / 3-hydroxybutyryl-CoA epimerase: BL01_10580; 3-hydroxyacyl-CoA dehydrogenase / enoyl-CoA hydratase / 3-hydroxybutyryl-CoA epimerase / enoyl-CoA isomerase: fadB.
(24) 3-Oxohexanoyl-CoA <=> Butanoyl-CoA + Acetyl-CoA. Acetyl-CoA + Butanoyl-CoA <=> CoA + 3-Oxohexanoyl-CoA (R01177, EC 2.3.1.16, 2.3.1.9). Catalysed by acetyl-CoA C-acetyltransferase: BL01_08055, BL01_10530, BL01_10575, BL01_14360; acetyl-CoA acyltransferase: fadA.
(25) Butanoyl-CoA <=> Crotonoyl-CoA. Butanoyl-CoA + FAD <=> FADH2 + Crotonoyl-CoA (R01175, EC 1.3.8.1, 1.3.8.7, 1.3.99.-). Catalysed by butyryl-CoA dehydrogenase: BL01_01190; acyl-CoA dehydrogenase: BL01_00680, BL01_08555, BL01_15730, BL01_16105; acyl-CoA dehydrogenase: BL01_08880.
(26) Crotonoyl-CoA <=> (S)-3-Hydroxybutanoyl-CoA. (S)-3-Hydroxybutanoyl-CoA <=> Crotonoyl-CoA + H2O (R03026, EC 4.2.1.17). Catalysed by enoyl-CoA hydratase: BL01_01185, BL01_02115, BL01_18025; 3-hydroxyacyl-CoA dehydrogenase / enoyl-CoA hydratase / 3-hydroxybutyryl-CoA epimerase: BL01_10580; 3-hydroxyacyl-CoA dehydrogenase / enoyl-CoA hydratase / 3-hydroxybutyryl-CoA epimerase / enoyl-CoA isomerase: fadB.
(27) (S)-3-Hydroxybutanoyl-CoA <=> Acetoacetyl-CoA. (S)-3-Hydroxybutanoyl-CoA + NAD+ <=> Acetoacetyl-CoA + NADH + H+ (R01975, EC 1.1.1.35). Catalysed by 3-hydroxyacyl-CoA dehydrogenase / enoyl-CoA hydratase / 3-hydroxybutyryl-CoA epimerase: BL01_10580; 3-hydroxyacyl-CoA dehydrogenase / enoyl-CoA hydratase / 3-hydroxybutyryl-CoA epimerase / enoyl-CoA isomerase: fadB.
(28) Acetoacetyl-CoA <=> Acetyl-CoA. 2 Acetyl-CoA <=> CoA + Acetoacetyl-CoA (R00238, EC 2.3.1.16, 2.3.1.9). Catalysed by acetyl-CoA C-acetyltransferase: BL01_08055, BL01_10530, BL01_10575, BL01_14360; acetyl-CoA acyltransferase: fadA.

[Fatty acid biosynthesis, initiation (module M00082, partly present)]
(1) Acetyl-CoA => Malonyl-CoA. ATP + Acetyl-CoA + HCO3- <=> ADP + Orthophosphate + Malonyl-CoA (R00742, EC 6.4.1.2). Catalysed by acetyl-CoA carboxylase, biotin carboxylase subunit: BL01_04545; acetyl-CoA carboxylase carboxyl transferase subunit alpha: BL01_16515; acetyl-CoA carboxylase carboxyl transferase subunit beta: BL01_10650; acetyl-CoA carboxylase biotin carboxyl carrier protein: BL01_04540; acetyl-CoA/propionyl-CoA/long-chain acyl-CoA carboxylase, biotin carboxylase, biotin carboxyl carrier protein: BL01_13390.
(2) Malonyl-CoA => Malonyl-[acyl-carrier protein]. Malonyl-CoA + Acyl-carrier protein <=> CoA + Malonyl-[acyl-carrier protein] (R01626, EC 2.3.1.39). Catalysed by [acyl-carrier-protein] S-malonyltransferase: BL01_07785.
(3) From the substrate of step 1: Acetyl-CoA => Acetyl-[acyl-carrier protein]. Reaction R01624. No gene is listed for this step.
(4) Acetyl-[acyl-carrier protein] + Malonyl-[acyl-carrier protein] => Acetoacetyl-[acp]. Reaction R04355 (BL01_01290, BL01_08005, BL01_16920, BL01_16905), as in step 1 of module M00083.

[Further reactions]
  Hexadecanoic acid => Palmitoyl-CoA. ATP + Hexadecanoic acid + CoA <=> AMP + Palmitoyl-CoA + Diphosphate (R01280, EC 6.2.1.3). Catalysed by long-chain-fatty-acid---CoA ligase: BL01_15890.
  Hexadecanoyl-[acp] => 3-Oxostearoyl-[acp]. Hexadecanoyl-[acp] + Malonyl-[acyl-carrier protein] <=> 3-Oxostearoyl-[acp] + Acyl-carrier protein + CO2 (R07762, EC 2.3.1.179, 2.3.1.41). Catalysed by 3-oxoacyl-[acyl-carrier-protein] synthase I: BL01_01290, BL01_08005, BL01_16920; 3-oxoacyl-[acyl-carrier-protein] synthase II: BL01_16905.
  3-Oxostearoyl-[acp] => (3R)-3-Hydroxyoctadecanoyl-[acyl-carrier protein]. 3-Oxostearoyl-[acp] + NADPH + H+ <=> (3R)-3-Hydroxyoctadecanoyl-[acyl-carrier protein] + NADP+ (R07763, EC 1.1.1.100). Catalysed by 3-oxoacyl-[acyl-carrier protein] reductase: BL01_00750, BL01_02385, BL01_07790, fabG, BL01_16110.
  (3R)-3-Hydroxyoctadecanoyl-[acyl-carrier protein] => (2E)-Octadecenoyl-[acp]. (3R)-3-Hydroxyoctadecanoyl-[acyl-carrier protein] <=> (2E)-Octadecenoyl-[acp] + H2O (R07764, EC 2.3.1.-, 4.2.1.-). Catalysed by 3-hydroxyacyl-[acyl-carrier-protein] dehydratase: BL01_04310.
  (2E)-Octadecenoyl-[acp] => Octadecanoyl-[acyl-carrier protein]. (2E)-Octadecenoyl-[acp] + NADH + H+ <=> Octadecanoyl-[acyl-carrier protein] + NAD+ (R07765, EC 1.3.1.9). Catalysed by enoyl-[acyl-carrier protein] reductase I: BL01_16860.
  Links Stearoyl-CoA and Oleoyl-CoA. Stearoyl-CoA + 2 Ferrocytochrome b5 + Oxygen + 2 H+ <=> Oleoyl-CoA + 2 Ferricytochrome b5 + 2 H2O (R02222, EC 1.14.19.1). Catalysed by stearoyl-CoA desaturase (Delta-9 desaturase): BL01_10710.
  Links Stearoyl-CoA and Oleoyl-CoA. Stearoyl-CoA + NADPH + H+ + Oxygen <=> Oleoyl-CoA + NADP+ + 2 H2O (R12048, EC 1.14.19.-). Catalysed by NADPH-dependent stearoyl-CoA 9-desaturase: BL01_01515, BL01_06525; stearoyl-CoA 9-desaturase NADPH oxidoreductase: BL01_01520, BL01_06520.

[Modules complete in this genome]
  beta-Oxidation, acyl-CoA synthesis (M00086)
  Fatty acid biosynthesis, elongation (M00083)
  beta-Oxidation (M00087)
